One subsystem of Anaeromyxobacter_dehalogenans_2CP-C_SEED_model (yw595/SEED), a genome-scale metabolic model of Anaeromyxobacter dehalogenans: 3 reactions and 1 gene.

reaction | equation | compartment | EC | gene rule | PMID
ATP:cobinamide Cobeta-adenosyltransferase | ATP + Cobinamide <=> Triphosphate + Adenosyl cobinamide | cytosol | 2.5.1.17 | peg.3464 | -
ATP:cob(I)yrinic acid-a,c-diamide Cobeta-adenosyltransferase | ATP + Cob(I)yrinate diamide <=> Triphosphate + Adenosyl cobyrinate diamide | cytosol | 2.5.1.17 | peg.3464 | -
cob(I)alamin adenosyltransferase | ATP + Cbl <=> Calomide + Triphosphate | cytosol | 2.5.1.17 | peg.3464 | -

Subsystem: Coenzyme B12 biosynthesis